AGORA2 Kluyvera cryocrescens L2: Phenylalanine metabolism
Organism: Kluyvera cryocrescens L2
25 reactions and 31 genes.
Reactions are grouped by the subsystem they have in other AGORA2 strains.

1. 3-hydroxycinnamate hydroxylase, EC 1.14.13.-
   3-hydroxycinnamic acid + H+ + NADH + O2 -> 2,3-dihydroxicinnamic acid + H2O + NAD+  (cytoplasm)
   Genes: KP80_RS17815

2. 3-(3-hydroxy-phenyl)propionate hydroxylase, EC 1.14.13.-
   3-(3-hydroxy-phenyl)propionate + H+ + NADH + O2 -> 3-(2,3-Dihydroxyphenyl)propanoate + H2O + NAD+  (cytoplasm)
   Genes: KP80_RS17815

3. Cinnamate dioxygenase, EC 1.14.12.19, 1.14.12.-
   trans-Cinnamate + H+ + NADH + O2 -> cis-3-(3-carboxyethenyl)-3,5-cyclohexadiene-1,2-diol + NAD+  (cytoplasm)
   Genes: KP80_RS03845 or KP80_RS03840

4. 2,3-dihydroxycinnamate dehydrogenase, EC 1.3.1.87
   cis-3-(3-carboxyethenyl)-3,5-cyclohexadiene-1,2-diol + NAD+ -> 2,3-dihydroxicinnamic acid + H+ + NADH  (cytoplasm)
   Genes: KP80_RS03830

5. 3-deoxy-D-arabino-heptulosonate 7-phosphate synthetase, EC 4.1.2.15
   D-Erythrose 4-phosphate + H2O + Phosphoenolpyruvate -> 2-Dehydro-3-deoxy-D-arabino-heptonate 7-phosphate + phosphate  (cytoplasm)
   Genes: unknown gene and (KP80_RS15470 or KP80_RS16335 or KP80_RS14895) and unknown gene

6. 3-dehydroquinate synthase, EC 4.2.3.4
   2-Dehydro-3-deoxy-D-arabino-heptonate 7-phosphate -> 3-Dehydroquinate + phosphate  (cytoplasm)
   Genes: KP80_RS06690

7. 3-dehydroquinate dehydratase, irreversible, EC 4.2.1.10
   3-Dehydroquinate -> 3-Dehydroshikimate + H2O  (cytoplasm)
   Genes: KP80_RS12575

8. shikimate dehydrogenase, EC 1.1.1.25
   3-Dehydroshikimate + H+ + NADPH <-> NADP+ + Shikimate  (cytoplasm)
   Genes: KP80_RS17505 or KP80_RS12000 or KP80_RS17765 or KP80_RS01470

9. shikimate kinase, EC 2.7.1.71
   ATP + Shikimate -> ADP + H+ + Shikimate 5-phosphate  (cytoplasm)
   Genes: KP80_RS06695 or KP80_RS12275

10. 3-phosphoshikimate 1-carboxyvinyltransferase, EC 2.5.1.19
   Phosphoenolpyruvate + Shikimate 5-phosphate <-> 5-O-(1-Carboxyvinyl)-3-phosphoshikimate + phosphate  (cytoplasm)
   Genes: KP80_RS12790

11. chorismate synthase, EC 4.2.3.5
   5-O-(1-Carboxyvinyl)-3-phosphoshikimate -> chorismate + phosphate  (cytoplasm)
   Genes: KP80_RS21685

12. 2-hydroxy-6-ketonona-2,4-dienedioic acid hydrolase, EC 3.7.1.-
   H2O + 2-Hydroxy-6-oxonona-2,4-diene-1,9-dioate -> H+ + 2-Oxopent-4-enoate + Succinate  (cytoplasm)
   Genes: KP80_RS17825

13. 2-oxopent-4-enoate hydratase, EC 4.2.1.80
   H2O + 2-Oxopent-4-enoate -> 4-Hydroxy-2-oxopentanoate  (cytoplasm)
   Genes: KP80_RS17830

14. 4-hydroxy-2-oxopentanoate aldolase, EC 4.1.3.39
   4-Hydroxy-2-oxopentanoate -> Acetaldehyde + Pyruvate  (cytoplasm)
   Genes: KP80_RS17840

15. 2-hydroxy-6-ketononotrienedioate hydrolase, EC 3.7.1.14
   H2O + 2-hydroxy-6-ketononatrienedioate -> Fumarate + H+ + 2-Oxopent-4-enoate  (cytoplasm)
   Genes: KP80_RS17825

16. L-arogenate:2-oxoglutarate aminotransferase, EC 2.6.1.57
   L-Arogenate + Oxaloacetate <-> L-aspartate + Prephenate  (cytoplasm)
   Genes: KP80_RS01640

17. prephenate dehydratase, EC 4.2.1.51
   H+ + Prephenate -> CO2 + H2O + keto-phenylpyruvate  (cytoplasm)
   Genes: KP80_RS15485

18. Phenylalanine Transaminase, EC 2.6.1.1, 2.6.1.42, 2.6.1.5, 2.6.1.57, 2.6.1.58, 2.6.1.9
   2-Oxoglutarate + L-phenylalanine <-> L-glutamate + keto-phenylpyruvate  (cytoplasm)
   Genes: KP80_RS01640 or (unknown gene and KP80_RS19375)

19. Phenylpyruvate:Oxygen Oxidoreductase (Hydroxylating, Decarboxylating), EC 1.13.11.27
   O2 + keto-phenylpyruvate -> 2-Hydroxyphenylacetate + CO2  (cytoplasm)
   Genes: KP80_RS17760 or KP80_RS17755

20. Melilotate 3-monooxygenase, EC 1.14.13.4
   H+ + Melilotate + NADH + O2 -> 3-(2,3-Dihydroxyphenyl)propanoate + H2O + NAD+  (cytoplasm)
   Genes: KP80_RS17815

21. Phenylpropanoate Dioxygenase, EC 1.14.12.19
   H+ + NADH + O2 + Phenylpropanoate -> cis-3-(3-carboxyethyl)-3,5-cyclohexadiene-1,2-diol + NAD+  (cytoplasm)
   Genes: KP80_RS03845 or KP80_RS03840 or ((KP80_RS02240 or KP80_RS03835) and KP80_RS03825)

22. 2,3-dihydroxyphenylpropionate dehydrogenase, EC 1.3.1.87
   cis-3-(3-carboxyethyl)-3,5-cyclohexadiene-1,2-diol + NAD+ -> 3-(2,3-Dihydroxyphenyl)propanoate + H+ + NADH  (cytoplasm)
   Genes: KP80_RS03830

23. Quinate:pyrroloquinoline-quinone 5-oxidoreductase, EC 1.1.99.25
   Pyrroloquinoline-quinone + Quinate -> 3-Dehydroquinate + Reduced pyrroloquinoline-quinone  (cytoplasm)
   Genes: KP80_RS05000

24. Phenylacetaldehyde:NAD+ Oxidoreductase Phenylalanine Metabolism Styrene Degradation, EC 1.2.1.5
   H2O + NAD+ + phenylacetaldehyde -> 2 H+ + NADH + phenylacetate  (cytoplasm)
   Genes: KP80_RS09300

25. Phenylacetate Coenzyme A Ligase, EC 6.2.1.30
   ATP + CoA + phenylacetate -> AMP + phenylacetyl-CoA(4-) + Diphosphate  (cytoplasm)
   Genes: KP80_RS09055

Genes: KP80_RS17815, KP80_RS21685, KP80_RS03845, KP80_RS03840, KP80_RS15470, KP80_RS16335, KP80_RS14895, KP80_RS03830, KP80_RS06690, KP80_RS12575, KP80_RS17825, KP80_RS17840, KP80_RS01640, KP80_RS17830, KP80_RS09055, KP80_RS19375, KP80_RS15485, KP80_RS17760, KP80_RS17755, KP80_RS02240, KP80_RS03835, KP80_RS03825, KP80_RS12790, KP80_RS05000, KP80_RS17505, KP80_RS12000, KP80_RS17765, KP80_RS01470, KP80_RS06695, KP80_RS12275, KP80_RS09300